. (ModelSEED/MicrobiomeNotebooks): Amino sugar and nucleotide sugar metabolism
Organism: an organism or community that the file does not name
17 reactions and 20 genes.
The model file names no subsystems; reactions are grouped by the subsystem or pathway that their identifiers have in BiGG, VMH, KEGG or MetaCyc, so a group may be only a fragment of its pathway.

1. CDPglucose 4,6-hydro-lyase (rxn01750_c0), EC 4.2.1.45
   CDP-glucose => H2O + CDP-4-dehydro-6-deoxy-D-glucose  (cytosol)
   Genes: OHCFJE_17430

2. CDP-3,6-dideoxy-D-glucose 2-epimerase (rxn02975_c0), EC 5.1.3.10
   CDPparatose <=> CDPtyvelose  (cytosol)
   Genes: OHCFJE_17440

3. N-acetylmuramate 6-phosphate hydro-lyase (N-acetyl-D-glucosamine 6-phosphate forming) (rxn08044_c0), EC 4.2.1.126
   H2O + MurNAc 6-phosphate <=> H+ + D-Lactate + N-Acetyl-D-glucosamine 6-phosphate  (cytosol)
   Genes: OHCFJE_13805

4. N-Acetyl-D-glucosamine-6-phosphate amidohydrolase (rxn01484_c0), EC 3.5.1.25
   H2O + N-Acetyl-D-glucosamine 6-phosphate <=> Acetate + D-Glucosamine phosphate  (cytosol)
   Genes: OHCFJE_00300 or OHCFJE_22300

5. D-glucosamine-6-phosphate aminohydrolase (ketol isomerizing) (rxn00552_c0), EC 3.5.99.6
   H2O + D-Glucosamine phosphate => NH3 + D-fructose-6-phosphate  (cytosol)
   Genes: OHCFJE_21950 or OHCFJE_21955

6. D-Glucosamine 1-phosphate 1,6-phosphomutase (rxn01485_c0), EC 5.4.2.10
   D-Glucosamine1-phosphate <=> D-Glucosamine phosphate  (cytosol)
   Genes: OHCFJE_00220

7. N-Acetyl-D-glucosamine 1-phosphate 1,6-phosphomutase (rxn01505_c0), EC 5.4.2.3
   N-Acetyl-D-glucosamine 6-phosphate => N-Acetyl-D-glucosamine1-phosphate  (cytosol)

8. UTP:N-acetyl-alpha-D-glucosamine-1-phosphate uridylyltransferase (rxn00293_c0), EC 2.7.7.23
   UTP + N-Acetyl-D-glucosamine1-phosphate => PPi + UDP-N-acetylglucosamine  (cytosol)

9. UDP-N-acetyl-D-glucosamine 2-epimerase (rxn00292_c0), EC 3.2.1.183, 5.1.3.14
   H2O + UDP-N-acetylglucosamine => UDP + N-Acetyl-D-mannosamine  (cytosol)
   Genes: OHCFJE_16075 or OHCFJE_18145 or OHCFJE_21540

10. N-Acetylneuraminate pyruvate-lyase (N-acetyl-D-mannosamine-forming) (rxn01322_c0), EC 2.7.1.59, 4.1.3.3, 4.2.1.66
   Neu5Ac <=> Pyruvate + N-Acetyl-D-mannosamine  (cytosol)
   Genes: OHCFJE_21935

11. phosphoenolpyruvate:N-acetyl-D-mannosamine C-(1-carboxyvinyl)transferase (phosphate-hydrolysing, 2-carboxy-2-oxoethyl-forming) (rxn01316_c0), EC 2.5.1.56, 4.1.3.19
   H2O + Phosphoenolpyruvate + N-Acetyl-D-mannosamine => Phosphate + Neu5Ac  (cytosol)
   Genes: OHCFJE_21525

12. N-acetyl-D-glucosamine 2-epimerase (rxn00897_c0), EC 2.7.1.59, 5.1.3.8
   N-Acetyl-D-glucosamine <=> N-Acetyl-D-mannosamine  (cytosol)
   Genes: OHCFJE_21940

13. UDP-N-acetyl-D-glucosamine 2-epimerase (rxn00297_c0), EC 5.1.3.14
   UDP-N-acetylglucosamine <=> UDP-N-acetyl-D-mannosamine  (cytosol)
   Genes: OHCFJE_16075 or OHCFJE_18145 or OHCFJE_21540

14. Phosphoenolpyruvate:UDP-N-acetyl-D-glucosamine 1-carboxyvinyl-transferase (rxn00461_c0), EC 2.5.1.7
   UDP-N-acetylglucosamine + Phosphoenolpyruvate => Phosphate + UDP-N-acetylglucosamine enolpyruvate  (cytosol)
   Genes: OHCFJE_03770

15. UDP-N-acetylmuramate:NADP+ oxidoreductase (rxn02285_c0), EC 1.1.1.158, 1.3.1.98
   NADP + UDP-MurNAc <=> NADPH + H+ + UDP-N-acetylglucosamine enolpyruvate  (cytosol)
   Genes: OHCFJE_11975 or OHCFJE_11975

16. UDP-N-acetyl-D-glucosamine 4-epimerase (rxn00295_c0), EC 5.1.3.2, 5.1.3.7
   UDP-N-acetylglucosamine => UDP-N-acetyl-D-galactosamine  (cytosol)

17. chitobiose N-acetylglucosaminohydrolase (rxn00016_c0), EC 3.2.1.52
   H2O + Chitobiose => 2 N-Acetyl-D-glucosamine  (cytosol)
   Genes: OHCFJE_09500 or OHCFJE_11805 or OHCFJE_01505 or OHCFJE_19290